1241616.6 (emmamglass/PATHGENN): Primary bile acid biosynthesis
Organism: Staphylococcus aureus subsp. aureus DSM 20231
4 reactions and 1 gene.
The model file names no subsystems; reactions are grouped by the subsystem or pathway that their identifiers have in BiGG, VMH, KEGG or MetaCyc, so a group may be only a fragment of its pathway.
Identifiers like cbb:CLD_2374 are KEGG genes, often of other species, which seem to stand in for this genome's matching genes.

1. Glycochenodeoxycholate amidohydrolase, EC 3.5.1.24
   Glycochenodeoxycholate + H2O ⇌ Chenodiol + Glycine  (cytosol)
   Genes: cbb:CLD_2374

2. Glycocholate amidohydrolase, EC 3.5.1.24
   Glycocholate + H2O ⇌ Cholate + Glycine  (cytosol)
   Genes: cbb:CLD_2374

3. Taurocholate amidohydrolase, EC 3.5.1.24
   Taurocholate + H2O ⇌ Taurine + Cholate  (cytosol)
   Genes: cbb:CLD_2374

4. chenodeoxycholoyltaurine amidohydrolase, EC 3.5.1.24, 3.5.1.74
   Taurochenodeoxycholate + H2O ⇌ Taurine + Chenodiol  (cytosol)
   Genes: cbb:CLD_2374